Cardiolipin Biosynthesis CL(14:0/22:6(4Z,7Z,10Z,13Z,16Z,19Z)/16:1(9Z)/20:3(11Z,14Z,17Z)) (SMP0221368)

Organism: Homo sapiens
Category: Metabolite Pathway / Metabolic

Summary
Cardiolipin (CL) is an important component of the inner mitochondrial membrane where it constitutes about 20% of the total lipid composition. It is essential for the optimal function of numerous enzymes that are involved in mitochondrial energy metabolism (Wikipedia). Cardiolipin biosynthesis occurs mainly in the mitochondria, but there also exists an alternative synthesis route for CDP-diacylglycerol that takes place in the endoplasmic reticulum. This second route may supplement this pathway. All membrane-localized enzymes are coloured dark green in the image. First, dihydroxyacetone phosphate (or glycerone phosphate) from glycolysis is used by the cytosolic enzyme glycerol-3-phosphate dehydrogenase [NAD(+)] to synthesize sn-glycerol 3-phosphate. Second, the mitochondrial outer membrane enzyme glycerol-3-phosphate acyltransferase esterifies an acyl-group to the sn-1 position of sn-glycerol 3-phosphate to form 1-acyl-sn-glycerol 3-phosphate (lysophosphatidic acid or LPA). Third, the enzyme 1-acyl-sn-glycerol-3-phosphate acyltransferase converts LPA into phosphatidic acid (PA or 1,2-diacyl-sn-glycerol 3-phosphate) by esterifying an acyl-group to the sn-2 position of the glycerol backbone. PA is then transferred to the inner mitochondrial membrane to continue cardiolipin synthesis. Fourth, magnesium-dependent phosphatidate cytidylyltransferase catalyzes the conversion of PA into CDP-diacylglycerol. Fifth, CDP-diacylglycerol--glycerol-3-phosphate 3-phosphatidyltransferase synthesizes phosphatidylglycerophosphate (PGP). Sixth, phosphatidylglycerophosphatase and protein-tyrosine phosphatase dephosphorylates PGP to form phosphatidylglycerol (PG). Last, cardiolipin synthase catalyzes the synthesis of cardiolipin by transferring a phosphatidyl group from a second CDP-diacylglycerol to PG. It requires a divalent metal cation cofactor.

Reactions among these elements
1. Dihydroxyacetone phosphate + NADH => Glycerol 3-phosphate + NAD; catalyst: Glycerol-3-phosphate dehydrogenase [NAD(+)], cytoplasmic (GPD1)
2. CDP-DG(14:0/18:1(9Z)) + Glycerol 3-phosphate => PGP(14:0/18:1(9Z)) + Cytidine monophosphate; catalyst: CDP-diacylglycerol--glycerol-3-phosphate 3-phosphatidyltransferase, mitochondrial
3. Tetradecanoyl-CoA  + Glycerol 3-phosphate => Coenzyme A + LysoPA(14:0/0:0); catalyst: Glycerol-3-phosphate acyltransferase (GPAM), glycerol-3-phosphate acyltransferase
4. LysoPA(14:0/0:0) + Oleoyl-CoA => Coenzyme A + PA(14:0/18:1(9Z)); catalyst: 1-Acyl-sn-glycerol-3-phosphate acyltransferase epsilon

Proteins
Glycerol-3-phosphate dehydrogenase [NAD(+)], cytoplasmic (GPD1, P21695); 1-Acyl-sn-glycerol-3-phosphate acyltransferase epsilon (AGPAT5, Q9NUQ2); Phosphatidate cytidylyltransferase 2 (CDS2, O95674); CDP-diacylglycerol--glycerol-3-phosphate 3-phosphatidyltransferase, mitochondrial (PGS1, Q32NB8); Phosphatidylglycerophosphatase and protein-tyrosine phosphatase 1 (PTPMT1, Q8WUK0); Cardiolipin synthase (CRLS1, Q9UJA2); Glycerol-3-phosphate acyltransferase

Genes in the diagram
GPAM

Metabolites
CDP-DG(14:0/18:1(9Z)); Coenzyme A; Cytidine monophosphate; Cytidine triphosphate; Dihydroxyacetone phosphate; Glycerol 3-phosphate; Hydrogen Ion; LysoPA(14:0/0:0); NAD; NADH; Oleoyl-CoA; PA(14:0/18:1(9Z)); PG(16:0/16:0); PGP(14:0/18:1(9Z)); Phosphate; Pyrophosphate; Tetradecanoyl-CoA ; Water

References
PMID 16678169, PMID 21173190, PMID 22409430, PMID 18238778, PMID 24549054, PMID 7772607, PMID 14702039, PMID 17974005